Organism: Mus musculus
Category: Metabolite Pathway / Metabolic

## Description
A triglyceride (TG, triacylglycerol, TAG, or triacylglyceride) is an ester derived from glycerol and three fatty acids. Triglycerides are the main constituents of body fat in humans and other animals, as well as vegetable fat. They are also present in the blood to enable the bidirectional transference of adipose fat and blood glucose from the liver, and are a major component of human skin oils. (Wikipedia) De novo biosynthesis of triglycerides is also known as the phosphatidic acid pathway, and it is mainly associated with the liver and adipose tissue. All membrane-localized enzymes are coloured dark green in the image. First, dihydroxyacetone phosphate (or glycerone phosphate) from glycolysis is used by the cytosolic enzyme glycerol-3-phosphate dehydrogenase [NAD(+)] to synthesize sn-glycerol 3-phosphate. Second, the mitochondrial outer membrane enzyme glycerol-3-phosphate acyltransferase esterifies an acyl-group to the sn-1 position of sn-glycerol 3-phosphate to form 1-acyl-sn-glycerol 3-phosphate (lysophosphatidic acid or LPA). The next three steps are localized to the endoplasmic reticulum membrane. The enzyme 1-acyl-sn-glycerol-3-phosphate acyltransferase converts LPA into phosphatidic acid (1,2-diacyl-sn-glycerol 3-phosphate) by esterifying an acyl-group to the sn-2 position of the glycerol backbone. Next, magnesium-dependent phosphatidate phosphatase catalyzes the conversion of phosphatidic acid into diacylglycerol. Last, the enzyme diacylglycerol O-acyltransferase synthesizes triacylglycerol from diacylglycerol and a fatty acyl-CoA.

## Proteins
Glycerol-3-phosphate dehydrogenase [NAD(+)], cytoplasmic (Gpd1, P13707); Glycerol-3-phosphate dehydrogenase [NAD(+)], cytoplasmic (Gpd1, Q5DTS5); Glycerol-3-phosphate acyltransferase; 1-acyl-sn-glycerol-3-phosphate acyltransferase

## Genes in the diagram
Gpam, Agpat1, Lpin1, Dgat1

## Metabolites
Arachidonyl-CoA; Coenzyme A; DG(20:4(5Z,8Z,11Z,14Z)/18:3(9Z,12Z,15Z)/0:0); Dihydroxyacetone phosphate; Glycerol 3-phosphate; Hydrogen Ion; LysoPA(20:4(5Z,8Z,11Z,14Z)/0:0); NAD; NADH; PA(20:4(5Z,8Z,11Z,14Z)/18:3(9Z,12Z,15Z)); Phosphate; TG(20:4(5Z,8Z,11Z,14Z)/18:3(9Z,12Z,15Z)/18:3(9Z,12Z,15Z)); Water; α-Linolenoyl-CoA

## Reactions among these elements
1. Dihydroxyacetone phosphate + NADH => Glycerol 3-phosphate + NAD; catalyst: Glycerol-3-phosphate dehydrogenase [NAD(+)], cytoplasmic (Gpd1)
2. Arachidonyl-CoA + Glycerol 3-phosphate => Coenzyme A + LysoPA(20:4(5Z,8Z,11Z,14Z)/0:0); catalyst: Glycerol-3-phosphate acyltransferase (Gpam)
3. LysoPA(20:4(5Z,8Z,11Z,14Z)/0:0) + α-Linolenoyl-CoA => Coenzyme A + PA(20:4(5Z,8Z,11Z,14Z)/18:3(9Z,12Z,15Z)); catalyst: 1-Acyl-sn-glycerol-3-phosphate acyltransferase
4. PA(20:4(5Z,8Z,11Z,14Z)/18:3(9Z,12Z,15Z)) + Water => DG(20:4(5Z,8Z,11Z,14Z)/18:3(9Z,12Z,15Z)/0:0) + Phosphate; catalyst: Phosphatidate phosphatase
5. DG(20:4(5Z,8Z,11Z,14Z)/18:3(9Z,12Z,15Z)/0:0) + α-Linolenoyl-CoA => TG(20:4(5Z,8Z,11Z,14Z)/18:3(9Z,12Z,15Z)/18:3(9Z,12Z,15Z)) + Coenzyme A; catalyst: Diacylglycerol O-acyltransferase

## References
PMID 3027100, PMID 3755721, PMID 3015943, PMID 1721057, PMID 16682971, PMID 16141072, PMID 9299423, PMID 14656967, PMID 15367102, PMID 11792863, PMID 11138012, PMID 9789033

Pathway: De Novo Triacylglycerol Biosynthesis TG(20:4(5Z,8Z,11Z,14Z)/18:3(9Z,12Z,15Z)/18:3(9Z,12Z,15Z)) (SMP0138022)